One subsystem of Mergem of  translated to metanetx (mergem v1.1.0) (natJimenez/eukaryo_methods), a genome-scale metabolic model of an organism or community that the file does not name: 6 reactions and 20 genes.

1. ATP-citrate synthase
   CoA + ATP + citrate => oxaloacetate + acetyl-CoA + phosphate + ADP  (cytosol)
   Genes: gp_EGW__ZERO____EIGHT____FIVE____EIGHT____FIVE______FOUR____SIX______ONE__ or gp_EGW__ZERO____EIGHT____FIVE____EIGHT____SIX______FOUR____SIX______ONE__ or gp_EGW__ZERO____EIGHT____ZERO____TWO____EIGHT______FOUR____SIX______ONE__ or gp_EGV__NINE____ONE____THREE____SEVEN____ZERO______FOUR____SIX______ONE__

2. malate dehydrogenase
   (S)-malate + NAD+ <=> oxaloacetate + NADH + H+  (cytosol)
   Genes: gp_EGW__ZERO____ZERO____THREE____FIVE____EIGHT______FOUR____SIX______ONE__ or gp_EGW__ZERO____ONE____EIGHT____THREE____FIVE______FOUR____SIX______ONE__

3. fumarase C
   (S)-malate <=> fumarate + H2O  (cytosol)
   Genes: gp_EGW__ZERO____FIVE____SEVEN____SIX____TWO______FOUR____SIX______ONE__

4. succinate dehydrogenase (ubiquinone)
   a menaquinol + fumarate <=> a menaquinone + succinate  (cytosol)
   Genes: gp_EGW__ZERO____EIGHT____FIVE____SIX____NINE______FOUR____SIX______ONE__ or gp_EGW__ONE____FOUR____ONE____SEVEN____TWO______FOUR____SIX______ONE__ or gp_EGV__NINE____TWO____EIGHT____NINE____FIVE______FOUR____SIX______ONE__ or gp_EGW__ZERO____NINE____ZERO____FOUR____ONE______FOUR____SIX______ONE__

5. succinyl-CoA synthetase
   succinate + CoA + ATP <=> succinyl-CoA + ADP + phosphate  (cytosol)
   Genes: gp_EGV__NINE____SEVEN____ONE____THREE____FIVE______FOUR____SIX______ONE__ or gp_EGV__NINE____ONE____FIVE____SEVEN____ZERO______FOUR____SIX______ONE__ or gp_EGV__NINE____SEVEN____SEVEN____THREE____NINE______FOUR____SIX______ONE__ or gp_EGV__NINE____THREE____TWO____ZERO____EIGHT______FOUR____SIX______ONE__

6. isocitrate dehydrogenase
   D-threo-isocitrate + NADP+ <=> 2-oxoglutarate + CO2 + NADPH  (cytosol)
   Genes: gp_EGW__ONE____THREE____FIVE____THREE____SIX______FOUR____SIX______ONE__ or gp_EGW__ONE____FOUR____ZERO____NINE____ONE______FOUR____SIX______ONE__ or gp_EGV__NINE____FOUR____SEVEN____ONE____FOUR______FOUR____SIX______ONE__ or gp_EGW__ZERO____FIVE____THREE____NINE____SIX______FOUR____SIX______ONE__ or gp_EGV__NINE____ONE____TWO____EIGHT____ONE______FOUR____SIX______ONE__

Subsystem: reductive TCA cycle I